iCN718 strain model 470.3044: Intracellular demand
Organism: Acinetobacter baumannii strain 470.3044
8 reactions.

Boundary reactions, cytosol, leaves the system: L-Methionine; protein; RNA c; Cav c; Phospholipid c; Lipids c; Lps c; Biomass: total.